# Cardiolipin Biosynthesis CL(20:4(5Z,8Z,11Z,14Z)/18:0/18:4(6Z,9Z,12Z,15Z)/18:2(9Z,12Z)) (SMP0694758)

Organism: Rattus norvegicus
Category: Metabolite Pathway / Metabolic
Propagated by homology from S

## Description
Cardiolipin (CL) is an important component of the inner mitochondrial membrane where it constitutes about 20% of the total lipid composition. It is essential for the optimal function of numerous enzymes that are involved in mitochondrial energy metabolism (Wikipedia). Cardiolipin biosynthesis occurs mainly in the mitochondria, but there also exists an alternative synthesis route for CDP-diacylglycerol that takes place in the endoplasmic reticulum. This second route may supplement this pathway. All membrane-localized enzymes are coloured dark green in the image. First, dihydroxyacetone phosphate (or glycerone phosphate) from glycolysis is used by the cytosolic enzyme glycerol-3-phosphate dehydrogenase [NAD(+)] to synthesize sn-glycerol 3-phosphate. Second, the mitochondrial outer membrane enzyme glycerol-3-phosphate acyltransferase esterifies an acyl-group to the sn-1 position of sn-glycerol 3-phosphate to form 1-acyl-sn-glycerol 3-phosphate (lysophosphatidic acid or LPA). Third, the enzyme 1-acyl-sn-glycerol-3-phosphate acyltransferase converts LPA into phosphatidic acid (PA or 1,2-diacyl-sn-glycerol 3-phosphate) by esterifying an acyl-group to the sn-2 position of the glycerol backbone. PA is then transferred to the inner mitochondrial membrane to continue cardiolipin synthesis. Fourth, magnesium-dependent phosphatidate cytidylyltransferase catalyzes the conversion of PA into CDP-diacylglycerol. Fifth, CDP-diacylglycerol--glycerol-3-phosphate 3-phosphatidyltransferase synthesizes phosphatidylglycerophosphate (PGP). Sixth, phosphatidylglycerophosphatase and protein-tyrosine phosphatase dephosphorylates PGP to form phosphatidylglycerol (PG). Last, cardiolipin synthase catalyzes the synthesis of cardiolipin by transferring a phosphatidyl group from a second CDP-diacylglycerol to PG. It requires a divalent metal cation cofactor.

## References
PMID 15057822, PMID 22673903, PMID 15489334, PMID 15632090